Cardiolipin Biosynthesis CL(i-12:0/i-12:0/a-13:0/16:0) (SMP0376014)

Organism: Homo sapiens
Category: Metabolite Pathway / Metabolic

Reactions among these elements:
1. Dihydroxyacetone phosphate + NADH => Glycerol 3-phosphate + NAD; catalyst: Glycerol-3-phosphate dehydrogenase [NAD(+)], cytoplasmic (GPD1)
2. Isododecanoyl-CoA + Glycerol 3-phosphate => Coenzyme A + LysoPA(i-12:0/0:0); catalyst: Glycerol-3-phosphate acyltransferase (GPAM)
3. LysoPA(i-12:0/0:0) + Isododecanoyl-CoA => PA(i-12:0/i-12:0) + Coenzyme A; catalyst: 1-Acyl-sn-glycerol-3-phosphate acyltransferase epsilon (AGPAT5)
4. Cytidine triphosphate + PA(i-12:0/i-12:0) => Pyrophosphate + CDP-DG(i-12:0/i-12:0); catalyst: Phosphatidate cytidylyltransferase 2 (CDS2)
5. CDP-DG(i-12:0/i-12:0) + Glycerol 3-phosphate => PGP(i-12:0/i-12:0) + Cytidine monophosphate; catalyst: CDP-diacylglycerol--glycerol-3-phosphate 3-phosphatidyltransferase, mitochondrial (PGS1)

Proteins:
Glycerol-3-phosphate dehydrogenase [NAD(+)], cytoplasmic (GPD1, P21695); 1-Acyl-sn-glycerol-3-phosphate acyltransferase epsilon (AGPAT5, Q9NUQ2); Phosphatidate cytidylyltransferase 2 (CDS2, O95674); CDP-diacylglycerol--glycerol-3-phosphate 3-phosphatidyltransferase, mitochondrial (PGS1, Q32NB8); Phosphatidylglycerophosphatase and protein-tyrosine phosphatase 1 (PTPMT1, Q8WUK0); Cardiolipin synthase (CRLS1, Q9UJA2); Glycerol-3-phosphate acyltransferase

Genes in the diagram:
GPAM

Metabolites:
CDP-DG(i-12:0/i-12:0); Coenzyme A; Cytidine monophosphate; Cytidine triphosphate; Dihydroxyacetone phosphate; Glycerol 3-phosphate; Hydrogen Ion; Isododecanoyl-CoA; LysoPA(i-12:0/0:0); NAD; NADH; PA(i-12:0/i-12:0); PG(16:0/16:0); PGP(i-12:0/i-12:0); Phosphate; Pyrophosphate; Water

Summary:
Cardiolipin (CL) is an important component of the inner mitochondrial membrane where it constitutes about 20% of the total lipid composition. It is essential for the optimal function of numerous enzymes that are involved in mitochondrial energy metabolism (Wikipedia). Cardiolipin biosynthesis occurs mainly in the mitochondria, but there also exists an alternative synthesis route for CDP-diacylglycerol that takes place in the endoplasmic reticulum. This second route may supplement this pathway. All membrane-localized enzymes are coloured dark green in the image. First, dihydroxyacetone phosphate (or glycerone phosphate) from glycolysis is used by the cytosolic enzyme glycerol-3-phosphate dehydrogenase [NAD(+)] to synthesize sn-glycerol 3-phosphate. Second, the mitochondrial outer membrane enzyme glycerol-3-phosphate acyltransferase esterifies an acyl-group to the sn-1 position of sn-glycerol 3-phosphate to form 1-acyl-sn-glycerol 3-phosphate (lysophosphatidic acid or LPA). Third, the enzyme 1-acyl-sn-glycerol-3-phosphate acyltransferase converts LPA into phosphatidic acid (PA or 1,2-diacyl-sn-glycerol 3-phosphate) by esterifying an acyl-group to the sn-2 position of the glycerol backbone. PA is then transferred to the inner mitochondrial membrane to continue cardiolipin synthesis. Fourth, magnesium-dependent phosphatidate cytidylyltransferase catalyzes the conversion of PA into CDP-diacylglycerol. Fifth, CDP-diacylglycerol--glycerol-3-phosphate 3-phosphatidyltransferase synthesizes phosphatidylglycerophosphate (PGP). Sixth, phosphatidylglycerophosphatase and protein-tyrosine phosphatase dephosphorylates PGP to form phosphatidylglycerol (PG). Last, cardiolipin synthase catalyzes the synthesis of cardiolipin by transferring a phosphatidyl group from a second CDP-diacylglycerol to PG. It requires a divalent metal cation cofactor.

References:
PMID 16678169, PMID 21173190, PMID 22409430, PMID 16460752, PMID 24549054, PMID 7772607, PMID 14702039, PMID 17974005